One subsystem of Lactobacillus parabrevis ATCC 53295 (Tjmoutinho/Lactobacillus), a genome-scale metabolic model of Levilactobacillus parabrevis ATCC 53295: 3 reactions and 4 genes.
The model file names no subsystems; reactions are grouped by the subsystem or pathway that their identifiers have in BiGG, VMH, KEGG or MetaCyc, so a group may be only a fragment of its pathway.

reaction | equation | compartment | EC | gene rule | PMID
ATP:acetate phosphotransferase | ATP + Acetate ⇌ ADP + Acetylphosphate | cytosol | 2.7.2.1, 2.7.2.15 | 1267003_._4_._peg_._15 or 1267003_._4_._peg_._899 | -
acetyl-CoA:phosphate acetyltransferase | Phosphate + Acetyl-CoA ⇌ CoA + Acetylphosphate | cytosol | 2.3.1.8 | 1267003_._4_._peg_._140 | -
L-arginine:taurine amidinotransferase | L-Arginine + Taurine ⇌ Ornithine + Taurocyamine | cytosol | 2.1.4.1 | 1267003_._4_._peg_._2063 | -

Subsystem: Taurine and hypotaurine metabolism